bin60.mdl (vicru93/Community-scale-metabolic-modelling-in-AD): Cysteine and methionine metabolism
Organism: an organism or community that the file does not name
15 reactions and 30 genes.
The model file names no subsystems; reactions are grouped by the subsystem or pathway that their identifiers have in BiGG, VMH, KEGG or MetaCyc, so a group may be only a fragment of its pathway.

- Acetyl-CoA + L-Serine => CoA + O-Acetyl-L-serine in the cytosol. acetyl-CoA:L-serine O-acetyltransferase (EC 2.3.1.30), encoded by bin60.fa_assembly.RAST.CDS.3311 and bin60.fa_assembly.RAST.CDS.3311_mRNA. Rhea 24563; KEGG R00586; MetaNetX MNXR104275.
- H2S + O-Acetyl-L-serine => Acetate + L-Cysteine in the cytosol. O3-acetyl-L-serine:hydrogen-sulfide 2-amino-2-carboxyethyltransferase (EC 2.5.1.65, 2.5.1.47), encoded by bin60.fa_assembly.RAST.CDS.2482 and bin60.fa_assembly.RAST.CDS.2301_mRNA and bin60.fa_assembly.RAST.CDS.2482_mRNA and bin60.fa_assembly.RAST.CDS.2301. Rhea 14832; KEGG R00897; MetaNetX MNXR97007.
- 2-Oxoglutarate + L-Cysteine <=> L-Glutamate + Mercaptopyruvate in the cytosol. L-Cysteine:2-oxoglutarate aminotransferase (EC 2.6.1.1, 2.6.1.3), encoded by bin60.fa_assembly.RAST.CDS.3923 and bin60.fa_assembly.RAST.CDS.2734 and bin60.fa_assembly.RAST.CDS.3259 and bin60.fa_assembly.RAST.CDS.3923_mRNA and bin60.fa_assembly.RAST.CDS.3259_mRNA and bin60.fa_assembly.RAST.CDS.2734_mRNA. Rhea 17444; KEGG R00895; MetaNetX MNXR96990.
- 2-Oxoglutarate + L-Cysteate <=> L-Glutamate + 3-Sulfopyruvate in the cytosol. L-Cysteate:2-oxoglutarate aminotransferase (EC 2.6.1.1), encoded by bin60.fa_assembly.RAST.CDS.3923 and bin60.fa_assembly.RAST.CDS.2734 and bin60.fa_assembly.RAST.CDS.3259 and bin60.fa_assembly.RAST.CDS.3923_mRNA and bin60.fa_assembly.RAST.CDS.3259_mRNA and bin60.fa_assembly.RAST.CDS.2734_mRNA. KEGG R02433; MetaNetX MNXR95161.
- Acetyl-CoA + L-Homoserine => CoA + O-Acetyl-L-homoserine in the cytosol. Acetyl-CoA:L-homoserine O-acetyltransferase (EC 2.3.1.31), encoded by bin60.fa_assembly.RAST.CDS.3699_mRNA and bin60.fa_assembly.RAST.CDS.3699. Rhea 13704; KEGG R01776; MetaNetX MNXR100736.
- H2O + S-Adenosyl-homocysteine => Homocysteine + Adenosine in the cytosol. S-Adenosyl-L-homocysteine hydrolase (EC 3.3.1.1), encoded by bin60.fa_assembly.RAST.CDS.1167 and bin60.fa_assembly.RAST.CDS.1167_mRNA. Rhea 21711; KEGG R00192; MetaNetX MNXR95492, MNXR138021.
- Homocysteine + 5-Methyltetrahydrofolate <=> L-Methionine + Tetrahydrofolate in the cytosol. 5-Methyltetrahydrofolate:L-homocysteine S-methyltransferase (EC 2.1.1.13), encoded by bin60.fa_assembly.RAST.CDS.3149_mRNA and bin60.fa_assembly.RAST.CDS.3149. Rhea 11173, 11175; KEGG R00946; MetaNetX MNXR139019, MNXR141853.
- H2O + ATP + L-Methionine => Phosphate + PPi + S-Adenosyl-L-methionine + H+ in the cytosol. ATP:L-methionine S-adenosyltransferase (EC 2.5.1.6), encoded by bin60.fa_assembly.RAST.CDS.476 and bin60.fa_assembly.RAST.CDS.476_mRNA. Rhea 21081, 21083; KEGG R00177; MetaNetX MNXR101407.
- S-Adenosyl-L-methionine + H+ => CO2 + S-Adenosylmethioninamine in the cytosol. S-adenosyl-L-methionine carboxy-lyase [(5-deoxy-5-adenosyl)(3-aminopropyl)methylsulfonium-forming] (EC 4.1.1.50), no gene assigned. Rhea 15984, 15982; KEGG R00178; MetaNetX MNXR95455.
- Putrescine + S-Adenosylmethioninamine => H+ + 5-Methylthioadenosine + Spermidine in the cytosol. S-Adenosylmethioninamine:putrescine 3-aminopropyltransferase (EC 2.5.1.16), encoded by bin60.fa_assembly.RAST.CDS.1691. Rhea 12724; KEGG R01920; MetaNetX MNXR95860.
- Phosphate + 5-Methylthioadenosine <=> Adenine + methylthioribose-1-phosphate in the cytosol. S-methyl-5'-thioadenosine:phosphate S-methyl-5-thio-alpha-D-ribosyl-transferase (EC 2.4.2.28), encoded by bin60.fa_assembly.RAST.CDS.1461_mRNA and bin60.fa_assembly.RAST.CDS.1461. Rhea 11853, 11855; KEGG R01402; MetaNetX MNXR101745.
- methylthioribose-1-phosphate <=> methylthioribulose-1-phosphate in the cytosol. 5-Methylthio-5-deoxy-D-ribose-1-phosphate ketol-isomerase (EC 5.3.1.23), encoded by bin60.fa_assembly.RAST.CDS.2525 and bin60.fa_assembly.RAST.CDS.2525_mRNA. Rhea 19990, 19992; KEGG R04420; MetaNetX MNXR101759.
- H+ + 5-Methylthioadenosine + 1-Aminocyclopropane-1-carboxylate => S-Adenosyl-L-methionine in the cytosol. S-adenosyl-L-methionine methylthioadenosine-lyase (1-aminocyclopropane-1-carboxylate-forming) (EC 4.4.1.14), no gene assigned. Rhea 21747, 21745; KEGG R00179; MetaNetX MNXR95394.
- H2O + L-Methionine + trdox <=> L-Methionine S-oxide + trdrd in the cytosol. L-methionine:oxidized-thioredoxin S-oxidoreductase (EC 1.8.4.13, 1.8.4.14), encoded by bin60.fa_assembly.RAST.CDS.1860. KEGG R02025; MetaNetX MNXR101484.
- H2O + L-Methionine <=> NH3 + 2-Oxobutyrate + MTTL in the cytosol. L-methionine methanethiol-lyase (deaminating;2-oxobutanoate-forming) (EC 4.4.1.11), encoded by bin60.fa_assembly.RAST.CDS.3467_mRNA and bin60.fa_assembly.RAST.CDS.3467 and bin60.fa_assembly.RAST.CDS.1235_mRNA and bin60.fa_assembly.RAST.CDS.1235. Rhea 23801, 23803; KEGG R00654; MetaNetX MNXR101474.

Genes: bin60.fa_assembly.RAST.CDS.3311, bin60.fa_assembly.RAST.CDS.3311_mRNA, bin60.fa_assembly.RAST.CDS.2482, bin60.fa_assembly.RAST.CDS.2301_mRNA, bin60.fa_assembly.RAST.CDS.2482_mRNA, bin60.fa_assembly.RAST.CDS.2301, bin60.fa_assembly.RAST.CDS.2525, bin60.fa_assembly.RAST.CDS.2525_mRNA, bin60.fa_assembly.RAST.CDS.1461_mRNA, bin60.fa_assembly.RAST.CDS.1461, bin60.fa_assembly.RAST.CDS.476, bin60.fa_assembly.RAST.CDS.476_mRNA, bin60.fa_assembly.RAST.CDS.3923, bin60.fa_assembly.RAST.CDS.2734, bin60.fa_assembly.RAST.CDS.3259, bin60.fa_assembly.RAST.CDS.3923_mRNA, bin60.fa_assembly.RAST.CDS.3259_mRNA, bin60.fa_assembly.RAST.CDS.2734_mRNA, bin60.fa_assembly.RAST.CDS.1860, bin60.fa_assembly.RAST.CDS.3699_mRNA, bin60.fa_assembly.RAST.CDS.3699, bin60.fa_assembly.RAST.CDS.3467_mRNA, bin60.fa_assembly.RAST.CDS.3467, bin60.fa_assembly.RAST.CDS.1235_mRNA, bin60.fa_assembly.RAST.CDS.1235, bin60.fa_assembly.RAST.CDS.3149_mRNA, bin60.fa_assembly.RAST.CDS.3149, bin60.fa_assembly.RAST.CDS.1691, bin60.fa_assembly.RAST.CDS.1167, bin60.fa_assembly.RAST.CDS.1167_mRNA